One subsystem of NP_bin_11_pep (JianfengLiu1/Biohydrogen_GEMs_iMeta), a genome-scale metabolic model of an organism or community that the file does not name: 10 reactions.
The model file names no subsystems; reactions are grouped by the subsystem or pathway that their identifiers have in BiGG, VMH, KEGG or MetaCyc, so a group may be only a fragment of its pathway.

1. L-threonine deaminase, EC 4.3.1.19
   L-Threonine -> 2-Oxobutanoate + Ammonium  (cytosol)

2. Dihydroxy-acid dehydratase (2,3-dihydroxy-3-methylbutanoate), EC 4.2.1.9
   (R)-2,3-Dihydroxy-3-methylbutanoate -> 3-Methyl-2-oxobutanoate + H2O  (cytosol)

3. 2-isopropylmalate synthase, EC 2.3.3.13
   3-Methyl-2-oxobutanoate + Acetyl-CoA + H2O -> 3-Carboxy-3-hydroxy-4-methylpentanoate + CoA + H+  (cytosol)

4. Valine-pyruvate aminotransferase, EC 2.6.1.66
   3-Methyl-2-oxobutanoate + L-Alanine -> Pyruvate + L-Valine  (cytosol)

5. 3-isopropylmalate dehydrogenase, EC 1.1.1.85
   3-Carboxy-2-hydroxy-4-methylpentanoate + NAD+ -> 3-Carboxy-4-methyl-2-oxopentanoate + H+ + NADH  (cytosol)

6. 2-Oxo-4-methyl-3-carboxypentanoate decarboxylation, EC 1.1.1.85
   3-Carboxy-4-methyl-2-oxopentanoate + H+ -> 4-Methyl-2-oxopentanoate + CO2  (cytosol)

7. Leucine transaminase (irreversible), EC 2.6.1.42, 2.6.1.6, 2.6.1.67
   4-Methyl-2-oxopentanoate + L-Glutamate -> 2-Oxoglutarate + L-Leucine  (cytosol)

8. Ketol-acid reductoisomerase (2-Acetolactate), EC 1.1.1.86
   (S)-2-Aceto-2-hydroxybutanoate + H+ + NADPH <-> (R)-2,3-Dihydroxy-3-methylpentanoate + NADP+  (cytosol)

9. Dihydroxy-acid dehydratase (2,3-dihydroxy-3-methylpentanoate), EC 4.2.1.9
   (R)-2,3-Dihydroxy-3-methylpentanoate -> (S)-3-Methyl-2-oxopentanoate + H2O  (cytosol)

10. Ketol-acid reductoisomerase (2,3-dihydroxy-3-methylbutanoate), EC 1.1.1.383, 1.1.1.86
   (R)-2,3-Dihydroxy-3-methylbutanoate + NADP+ <-> (S)-2-Acetolactate + H+ + NADPH  (cytosol)

Subsystem: Valine, leucine, and isoleucine metabolism